C5-branched dibasic acid metabolism in Homo sapiens
Subsystem of blankName (QuantitativeBiology/ai-hackathon-humangem), a genome-scale metabolic model of Homo sapiens. It holds 9 reactions and 6 genes.

reaction | equation | compartment | EC | gene rule | PMID
MAR13087 | cis-aconitate + H+ → CO2 + itaconate | mitochondria | 4.1.1.6 | ACOD1 | 23610393, 31548418
MAR08662: Itaconate:CoA ligase (GDP-forming) | CoA + GTP + itaconate ⇌ GDP + itaconyl-CoA + Pi | mitochondria | 6.2.1.5 | (SUCLG1 and SUCLG2) or (SUCLA2 and SUCLG1) | -
MAR08663: Itaconate:CoA ligase (ADP-forming) | ADP + itaconyl-CoA + Pi ⇌ ATP + CoA + itaconate | mitochondria | 6.2.1.5 | (SUCLG1 and SUCLG2) or (SUCLA2 and SUCLG1) | -
MAR08664: (3S)-citramalyl-CoA hydro-lyase (itaconyl-CoA-forming) | H2O + itaconyl-CoA → (3S)-citramalyl-CoA | mitochondria | 4.2.1.56 | AUH | 29056341
MAR08665 | (3S)-citramalyl-CoA ⇌ H2O + mesaconyl-CoA | mitochondria | 4.2.1.56 | - | -
MAR08667 | ADP + mesaconyl-CoA + Pi ⇌ ATP + CoA + mesaconate | mitochondria | 6.2.1.5 | (SUCLG1 and SUCLG2) or (SUCLA2 and SUCLG1) | -
MAR08668 | CoA + GTP + mesaconate ⇌ GDP + mesaconyl-CoA + Pi | mitochondria | 6.2.1.5 | (SUCLG1 and SUCLG2) or (SUCLA2 and SUCLG1) | -
MAR08669 | H2O + mesaconyl-CoA → acetyl-CoA + pyruvate | mitochondria | - | - | -
MAR08666: (3S)-citramalyl-CoA pyruvate-lyase (acetyl-CoA-forming) | (3S)-citramalyl-CoA → acetyl-CoA + pyruvate | mitochondria | 4.1.3.25 | CLYBL | 24334609